AGORA2 Pseudomonas aeruginosa SJTD 1: NAD metabolism
Organism: Pseudomonas aeruginosa SJTD 1
22 reactions and 32 genes.
Reactions are grouped by the subsystem they have in other AGORA2 strains.

1. L-aspartate oxidase (ASPO1), EC 1.4.3.16
   L-aspartate + H2O + O2 => Hydrogen peroxide + Ammonium + Oxaloacetate  (cytoplasm)
   Genes: WP_003110247.1 or A214_RS11985

2. L-aspartate oxidase (ASPO5), EC 1.4.3.16
   L-aspartate + Fumarate => H+ + Iminoaspartate + Succinate  (cytoplasm)

3. quinolinate synthase (QULNS), EC 4.1.99.-
   Dihydroxyacetone phosphate + Iminoaspartate => 2 H2O + phosphate + quinolinate(2-)  (cytoplasm)
   Genes: 1193501.3.3006.peg

4. Nicotinate-Nucleotide Diphosphorylase (Carboxylating) (NNDPR), EC 2.4.2.19
   2 H+ + 5-Phospho-alpha-D-ribose 1-diphosphate + quinolinate(2-) => CO2 + Nicotinate D-ribonucleotide + Diphosphate  (cytoplasm)
   Genes: 1193501.3.1108.peg

5. Nicotinate-Nucleotide Adenylyltransferase (NNATr), EC 2.7.7.1, 2.7.7.18
   ATP + H+ + Nicotinate D-ribonucleotide => Deamino-NAD+ + Diphosphate  (cytoplasm)
   Genes: 1193501.3.1717_4.peg or 1193501.3.570.peg

6. NAD synthase (nh3) (NADS1), EC 6.3.1.5, 6.3.5.1
   ATP + Deamino-NAD+ + Ammonium => AMP + H+ + NAD+ + Diphosphate  (cytoplasm)
   Genes: 1193501.3.1720.peg

7. NAD Synthase (Glutamine-Hydrolysing) (NADS2), EC 6.3.5.1
   ATP + Deamino-NAD+ + L-glutamine + H2O => AMP + L-glutamate + H+ + NAD+ + Diphosphate  (cytoplasm)
   Genes: WP_003104809.1

8. Nicotinate-nucleotide dimethylbenzimidazole phosphoribosyltransferase (NNDMBRT), EC 2.4.2.21
   5,6-Dimethylbenzimidazole + Nicotinate D-ribonucleotide => N1-(5-Phospho-alpha-D-ribosyl)-5,6-dimethylbenzimidazole + H+ + Nicotinate  (cytoplasm)
   Genes: WP_003120509.1 or A214_RS14650

9. NAPRTase (NAPRT), EC 2.4.2.11
   H+ + Nicotinate + 5-Phospho-alpha-D-ribose 1-diphosphate => Nicotinate D-ribonucleotide + Diphosphate  (cytoplasm)
   Genes: WP_003102657.1 or A214_RS08130 or WP_003099996.1 or A214_RS11050

10. Nicotinate D-Ribonucleotide Phosphohydrolase (NT5C), EC 3.1.3.-, 3.1.3.5
   H2O + Nicotinate D-ribonucleotide => Nicotinate D-ribonucleoside + phosphate  (cytoplasm)
   Genes: WP_003118497.1

11. nucleotide phosphatase (NP1_r), EC 2.4.2.1
   H+ + Nicotinate + alpha-D-Ribose 1-phosphate <=> Nicotinate D-ribonucleoside + phosphate  (cytoplasm)
   Genes: A214_RS03220

12. Nicotinamide-D-Ribonucleotide Amidohydrolase (r0527), EC 3.5.1.42
   H2O + NMN <=> Ammonium + Nicotinate D-ribonucleotide  (cytoplasm)
   Genes: A214_RS04925

13. L-aspartate oxidase (ASPO6), EC 1.4.3.16
   L-aspartate + O2 => Hydrogen peroxide + H+ + Iminoaspartate  (cytoplasm)
   Genes: 1193501.3.2670.peg

14. Aldehyde:Oxygen Oxidoreductase (HMR_7677), EC 1.2.3.1
   1-methylnicotinamide + H2O + O2 => N1-Methyl-4-Pyridone-5-Carboxamide + Hydrogen peroxide + H+  (cytoplasm)
   Genes: WP_003102357.1 or WP_017148948.1

15. Aldehyde:Oxygen Oxidoreductase (HMR_7678), EC 1.2.3.1
   1-methylnicotinamide + H2O + O2 => N1-Methyl-2-Pyridone-5-Carboxamide + Hydrogen peroxide + H+  (cytoplasm)
   Genes: WP_003102357.1 or WP_017148948.1

16. NAD Kinase (NADK), EC 2.7.1.23
   ATP + NAD+ => ADP + H+ + NADP+  (cytoplasm)
   Genes: A214_RS23955

17. NAD kinase (dTTP) (NADK2), EC 2.7.1.23
   dTTP + NAD+ => dTDP + H+ + NADP+  (cytoplasm)
   Genes: A214_RS23955

18. nicotinamide-nucleotide adenylyltransferase (NMNAT), EC 2.7.7.1, 2.7.7.18
   ATP + H+ + NMN => NAD+ + Diphosphate  (cytoplasm)
   Genes: WP_003085095.1 or A214_RS00065 or A214_RS08140

19. NMN phosphatase (NMNPH), EC 3.1.3.2
   ADP + H+ + NMN => ATP + N-Ribosylnicotinamide  (cytoplasm)
   Genes: A214_RS18050 or A214_RS10095

20. Purine-Nucleoside Phosphorylase (PNP), EC 2.4.2.-, 2.4.2.1
   phosphate + N-Ribosylnicotinamide <=> H+ + Nicotinamide + alpha-D-Ribose 1-phosphate  (cytoplasm)
   Genes: A214_RS03220

21. nicotinamidase (NNAM), EC 3.5.1.19
   H2O + Nicotinamide => Nicotinate + Ammonium  (cytoplasm)
   Genes: A214_RS08135

22. NAD(P) transhydrogenase (B-specific) (THD1), EC 1.6.1.1
   NAD+ + NADPH <=> NADH + NADP+  (cytoplasm)
   Genes: WP_003091177.1 or A214_RS23465 or A214_RS03800 or A214_RS03795 or A214_RS03790

Genes: WP_003110247.1, A214_RS11985, 1193501.3.2670.peg, WP_003102357.1, WP_017148948.1, A214_RS23955, 1193501.3.1720.peg, WP_003104809.1, WP_003102657.1, A214_RS08130, WP_003099996.1, A214_RS11050, WP_003085095.1, A214_RS00065, A214_RS08140, A214_RS18050, A214_RS10095, A214_RS08135, 1193501.3.1717_4.peg, 1193501.3.570.peg, WP_003120509.1, A214_RS14650, 1193501.3.1108.peg, A214_RS03220, WP_003118497.1, 1193501.3.3006.peg, WP_003091177.1, A214_RS23465, A214_RS03800, A214_RS03795, A214_RS03790, A214_RS04925